A KEGG organism pathway
Organism: Shigella flexneri 8401 (serotype 5b) (Prokaryotes > Bacteria > Enterobacteria > Shigella)
Genes are placed on KEGG's reference pathway by orthology. The organism may not use every step.

[Reaction sequence 1 (genes listed for only part of it)]
(1) D-Glucose 1-phosphate => UDP-glucose. UTP + D-Glucose 1-phosphate <=> Diphosphate + UDP-glucose (R00289, EC 2.7.7.9). Catalysed by UTP--glucose-1-phosphate uridylyltransferase: galU (SFV_1249), galF (SFV_2099).
(2) UDP-glucose => Amylose. Reaction R00292. No gene is listed for this step.
(3) From the substrate of step 1: D-Glucose 1-phosphate => ADP-glucose. ATP + D-Glucose 1-phosphate <=> Diphosphate + ADP-glucose (R00948, EC 2.7.7.27). Catalysed by glucose-1-phosphate adenylyltransferase: glgC (SFV_3439).
(4) ADP-glucose => Amylose. ADP-glucose + Amylose <=> ADP + Amylose (R02421, EC 2.4.1.21). Catalysed by starch synthase: glgA (SFV_3438).
(5) Amylose <=> Starch (R02110, EC 2.4.1.18). Catalysed by 1,4-alpha-glucan branching enzyme: glgB (SFV_3441).

[Reaction sequence 2]
(1) Starch => D-Glucose 1-phosphate. Starch + Orthophosphate <=> Amylose + D-Glucose 1-phosphate (R02111, EC 2.4.1.1). Catalysed by glycogen phosphorylase: malP (SFV_3425), glgP (SFV_3437); 4-alpha-glucanotransferase: malQ (SFV_3424); glycogen debranching enzyme: glgX (SFV_3440).
(2) D-Glucose 1-phosphate <=> D-Glucose 6-phosphate (R08639, EC 5.4.2.2). Catalysed by phosphoglucomutase: pgm (SFV_0643).

[Further reactions]
* D-Glucose => D-Glucose 6-phosphate. ATP + D-Glucose <=> ADP + D-Glucose 6-phosphate (R00299, EC 2.7.1.2). Catalysed by glucokinase: glk (SFV_2446).
* alpha,alpha-Trehalose => D-Glucose. alpha,alpha-Trehalose + H2O <=> 2 D-Glucose (R00010, EC 3.2.1.28). Catalysed by alpha,alpha-trehalase: treA (SFV_1211), treF (SFV_3570).
* beta-D-Glucose 1-phosphate <=> D-Glucose 6-phosphate (R11310, EC 5.4.2.6). Catalysed by beta-phosphoglucomutase: ycjU (SFV_1333).
* D-Glucose 6-phosphate <=> D-Fructose 6-phosphate (R00771, EC 5.3.1.9). Catalysed by glucose-6-phosphate isomerase: pgi (SFV_4188).
* alpha,alpha'-Trehalose 6-phosphate => D-Glucose + D-Glucose 6-phosphate. H2O + alpha,alpha'-Trehalose 6-phosphate <=> D-Glucose + D-Glucose 6-phosphate (R00837, EC 3.2.1.93). Catalysed by trehalose-6-phosphate hydrolase: treC (SFV_4252).
* alpha,alpha'-Trehalose 6-phosphate => alpha,alpha-Trehalose. alpha,alpha'-Trehalose 6-phosphate + H2O <=> alpha,alpha-Trehalose + Orthophosphate (R02778, EC 3.1.3.12). Catalysed by trehalose 6-phosphate phosphatase: otsB (SFV_1941).
* alpha,alpha-Trehalose => alpha,alpha'-Trehalose 6-phosphate. alpha,alpha-Trehalose + Protein N(pi)-phospho-L-histidine <=> alpha,alpha'-Trehalose 6-phosphate + Protein histidine (R02780, EC 2.7.1.201). Catalysed by sugar PTS system EIIA component: crr (SFV_2469).
* Cellobiose => D-Glucose. Cellobiose + H2O <=> 2 D-Glucose (R00306, EC 3.2.1.21). Catalysed by beta-glucosidase: bglX (SFV_2208).
* Cellobiose => 6-Phospho-beta-D-glucosyl-(1,4)-D-glucose. Protein N(pi)-phospho-L-histidine + Cellobiose <=> Protein histidine + 6-Phospho-beta-D-glucosyl-(1,4)-D-glucose (R11172, EC 2.7.1.205). Catalysed by cellobiose PTS system EIIA component: celC (SFV_1484); cellobiose PTS system EIIB component: celA (SFV_1482); cellobiose PTS system EIIC component: celB (SFV_1483).
* 6-Phospho-beta-D-glucosyl-(1,4)-D-glucose => D-Glucose 6-phosphate + D-Glucose. 6-Phospho-beta-D-glucosyl-(1,4)-D-glucose + H2O <=> D-Glucose + D-Glucose 6-phosphate (R00839, EC 3.2.1.86). Catalysed by 6-phospho-beta-glucosidase: celF (SFV_1486); 6-phospho-beta-glucosidase: ascB (SFV_2789), bglA (SFV_2949), bglB (SFV_3786).
* Cellodextrin => Cellobiose + D-Glucose. Cellodextrin + (n-2) H2O <=> (n-2) D-Glucose + Cellobiose (R02887, EC 3.2.1.21). Catalysed by beta-glucosidase: bglX.
* Starch <=> Dextrin + Maltose (R02112, EC 3.2.1.1). Catalysed by alpha-amylase: amyA (SFV_1971), malS (SFV_3969).
* Maltose => D-Glucose. Maltose + H2O <=> 2 D-Glucose (R00028, EC 3.2.1.20). Catalysed by alpha-glucosidase: malZ (SFV_0368).
* Maltose => Maltose 6'-phosphate. Protein N(pi)-phospho-L-histidine + Maltose <=> Protein histidine + Maltose 6'-phosphate (R04111, EC 2.7.1.208). Catalysed by alpha-glucoside PTS system EIICB component: glvC (SFV_3828); sugar PTS system EIIA component: crr; maltose/glucose PTS system EIICB component: malX (SFV_1638).
* Maltose => D-Glucose + Amylose. Amylose + n D-Glucose <=> n Maltose (R05196, EC 2.4.1.25). Catalysed by 4-alpha-glucanotransferase: malQ.
* Maltodextrin => Maltose. Maltodextrin + H2O <=> Maltose (R11262, EC 3.2.1.1). Catalysed by alpha-amylase: amyA, malS.
* Sucrose => D-Glucose + D-Fructose. Sucrose + H2O <=> D-Fructose + D-Glucose (R00801, EC 3.2.1.20, 3.2.1.26). Catalysed by alpha-glucosidase: malZ; beta-fructofuranosidase: SFV_2422.
* D-Fructose => D-Fructose 6-phosphate. ATP + D-Fructose <=> ADP + D-Fructose 6-phosphate (R00760, EC 2.7.1.4). Catalysed by fructokinase: yajF (SFV_0359), SFV_2420.
* Sucrose 6-phosphate => D-Fructose + D-Glucose 6-phosphate. Sucrose 6-phosphate + H2O <=> D-Fructose + D-Glucose 6-phosphate (R03921, EC 3.2.1.26). Catalysed by beta-fructofuranosidase: SFV_2422.
* beta-D-Glucoside => D-Glucose. beta-D-Glucoside + H2O <=> D-Glucose + ROH (R03527, EC 3.2.1.21). Catalysed by beta-glucosidase: bglX.

Name of this pathway: Starch and sucrose metabolism - Shigella flexneri 8401 (serotype 5b)
KEGG pathway sfv00500
Class: Metabolism > Carbohydrate metabolism

[Modules complete in this genome]
* Glycogen degradation, glycogen => glucose-6P (M00855)
* Glycogen biosynthesis, glucose-1P => glycogen/starch (M00854)
